One subsystem of AGORA2 Pseudomonas fluorescens Q2 87, a genome-scale metabolic model of Pseudomonas fluorescens Q2 87, version 2.01: 12 reactions and 9 genes.
Reactions are grouped by the subsystem they have in other AGORA2 strains.

- cellobiose + H2O <=> 2 beta D-glucose in the cytoplasm. 1,4-beta-D-Glucan glucohydrolase, reversible (EC 3.2.1.21), encoded by PFLQ2_RS07520.
- H2O + Sucrose 6-phosphate => D-Fructose + D-Glucose 6-phosphate in the cytoplasm. beta-fructofuranosidase (EC 3.2.1.26), no gene assigned.
- ADP alpha-D-glucoside(2-) => ADP + Glycogen + H+ in the cytoplasm. glycogen synthase (ADPGlc) (EC 2.4.1.21), encoded by PFLQ2_RS14505.
- Glycogen + phosphate => D-Glucose 1-phosphate in the cytoplasm. glycogen phosphorylase, encoded by PFLQ2_RS01750.
- Trehalose <=> Maltose in the cytoplasm. maltose trehalose isomerase (EC 5.4.99.16), encoded by PFLQ2_RS14350 or PFLQ2_RS10970 or PFLQ2_RS11865.
- Maltose + maltotriose => D-glucose + Maltotetraose in the cytoplasm. Amylomaltase (maltotriose) (EC 2.4.1.25), encoded by PFLQ2_RS14515.
- Maltose + Maltotetraose => D-glucose + maltopentaose in the cytoplasm. Amylomaltase (maltotetraose) (EC 2.4.1.25), encoded by PFLQ2_RS14515.
- Maltose + maltopentaose => D-glucose + Maltohexaose in the cytoplasm. Amylomaltase (maltopentaose) (EC 2.4.1.25), encoded by PFLQ2_RS14515.
- Maltose + Maltohexaose => D-glucose + maltoheptaose in the cytoplasm. Amylomaltase (maltohexaose) (EC 2.4.1.25), encoded by PFLQ2_RS14515.
- H2O + Maltose => 2 D-glucose in the cytoplasm. Alpha-Glucosidase (EC 3.2.1.20), encoded by PFLQ2_RS14355.
- H2O + alpha,alpha-Trehalose 6-phosphate => D-Glucose 6-phosphate + D-glucose in the cytoplasm. trehalose-6-phosphate hydrolase (EC 3.2.1.93), no gene assigned.
- H2O + Trehalose => 2 D-glucose in the cytoplasm. Alpha, Alpha-Trehalase (EC 3.2.1.28), encoded by PFLQ2_RS15035.

Subsystem: Starch and sucrose metabolism